# Cobalamin transport and metabolism - Limnohabitans sp. DCL3
KEGG pathway lik04980
Organism: Limnohabitans sp. DCL3 (Prokaryotes > Bacteria > Betaproteobacteria > Limnohabitans)
Genes are placed on KEGG's reference pathway by orthology. The organism may not use every step.
Only part of this genome's gene assignments is listed here.
Class: Organismal Systems > Digestive system

[Interactions and regulation (reference wiring, genes placed by orthology)]
  Cobamide coenzyme activates scpA.

[Genes]
  scpA (ACHEXK_08860): methylmalonyl-CoA mutase [K01847; EC 5.4.99.2]
